One subsystem of 1958820.0 (lanl/friendlyNets), a genome-scale metabolic model of Bacteroidales bacterium Phil12: 11 reactions and 18 genes.
The model file names no subsystems; reactions are grouped by the subsystem or pathway that their identifiers have in BiGG, VMH, KEGG or MetaCyc, so a group may be only a fragment of its pathway.

1. acetyl-CoA:3-methyl-2-oxobutanoate C-acetyltransferase (thioester-hydrolysing, carboxymethyl-forming), EC 2.3.3.13, 4.1.3.12
   H2O + Acetyl-CoA + 3-Methyl-2-oxobutanoate => 2-Isopropylmalate + CoA + H+  (cytosol)
   Genes: MDA3821383.1

2. 2-Isopropylmalate hydro-lyase, EC 4.2.1.33
   2-Isopropylmalate <=> H2O + 2-Isopropylmaleate  (cytosol)
   Genes: MDA3823047.1 or MDA3822713.1 or MDA3824228.1 or MDA3824230.1 or MDA3822714.1 or MDA3823048.1 or ((MDA3822714.1 or MDA3823048.1) and (MDA3823047.1 or MDA3822713.1 or MDA3824228.1 or MDA3824230.1))

3. 3-Isopropylmalate hydro-lyase, EC 4.2.1.33
   3-Isopropylmalate <=> 2-Isopropylmaleate + H2O  (cytosol)
   Genes: MDA3823047.1 or MDA3822713.1 or MDA3824228.1 or MDA3824230.1 or MDA3822714.1 or MDA3823048.1 or ((MDA3822714.1 or MDA3823048.1) and (MDA3823047.1 or MDA3822713.1 or MDA3824228.1 or MDA3824230.1))

4. (R)-2,3-Dihydroxy-3-methylpentanoate:NADP+ oxidoreductase (isomerizing), EC 1.1.1.86
   2,3-Dihydroxy-3-methylvalerate + NADP <=> (R)-3-Hydroxy-3-methyl-2-oxopentanoate + NADPH + H+  (cytosol)
   Genes: MDA3824013.1

5. 3-Isopropylmalate:NAD+ oxidoreductase, EC 1.1.1.85
   NAD + 3-Isopropylmalate <=> 2-isopropyl-3-oxosuccinate + NADH + H+  (cytosol)
   Genes: MDA3822196.1 or MDA3822716.1 or MDA3821971.1

6. 2-Oxo-4-methyl-3-carboxypentanoate decarboxylation
   H+ + 2-isopropyl-3-oxosuccinate => CO2 + 4MOP  (cytosol)

7. (R)-2,3-Dihydroxy-3-methylpentanoate hydro-lyase, EC 4.2.1.9
   2,3-Dihydroxy-3-methylvalerate => H2O + 3MOP  (cytosol)
   Genes: MDA3821355.1 or MDA3821848.1

8. (2R,3S)-3-methylmalate:NAD+ oxidoreductase, EC 1.1.1.85
   NADH + CO2 + 2-Oxobutyrate <=> D-erythro-3-Methylmalate + NAD  (cytosol)
   Genes: MDA3822196.1 or MDA3822716.1 or MDA3821971.1

9. (R)-2,3-Dihydroxy-3-methylbutanoate:NADP+ oxidoreductase (isomerizing), EC 1.1.1.86
   NADP + 2,3-Dihydroxy-isovalerate <=> 2-Oxo-3-hydroxyisovalerate + NADPH + H+  (cytosol)
   Genes: MDA3824013.1

10. rxn05109, EC 2.3.1.182
   H2O + Pyruvate + Acetyl-CoA => D-Citramalate + CoA + H+  (cytosol)
   Genes: MDA3822715.1

11. pyruvate:2-oxobutanoate acetaldehydetransferase (decarboxylating), EC 2.2.1.6
   Pyruvate + H+ + 2-Oxobutyrate => 2-Aceto-2-hydroxybutanoate + CO2  (cytosol)
   Genes: MDA3821356.1 or MDA3821849.1 or MDA3824011.1 or MDA3824012.1

Genes: MDA3821383.1, MDA3824013.1, MDA3823047.1, MDA3822713.1, MDA3824228.1, MDA3824230.1, MDA3822714.1, MDA3823048.1, MDA3822196.1, MDA3822716.1, MDA3821971.1, MDA3821355.1, MDA3821848.1, MDA3822715.1, MDA3821356.1, MDA3821849.1, MDA3824011.1, MDA3824012.1

Subsystem: Valine, leucine and isoleucine biosynthesis